Biosynthesis of secondary metabolites - Nocardia gipuzkoensis (part 1 of 3)
KEGG pathway ngp01110
Organism: Nocardia gipuzkoensis (Prokaryotes > Bacteria > Actinomycetota > Nocardia)
Genes are placed on KEGG's reference pathway by orthology. The organism may not use every step.
Only part of this genome's gene assignments is listed here.
Class: Pathway map

Valine/isoleucine biosynthesis, pyruvate => valine / 2-oxobutanoate => isoleucine (module M00019, complete in this genome)
1) Pyruvate <=> (S)-2-Acetolactate. (S)-2-Acetolactate + CO2 <=> 2 Pyruvate (R00226, EC 2.2.1.6). Catalysed by acetolactate synthase I/II/III large subunit: LTT66_10875, LTT66_22650, LTT66_27605; acetolactate synthase I/III small subunit: ilvN (LTT66_22655).
2) (S)-2-Acetolactate <=> 3-Hydroxy-3-methyl-2-oxobutanoic acid (R05071, EC 1.1.1.86). Catalysed by ketol-acid reductoisomerase: ilvC (LTT66_22660).
3) 3-Hydroxy-3-methyl-2-oxobutanoic acid <=> (R)-2,3-Dihydroxy-3-methylbutanoate. (R)-2,3-Dihydroxy-3-methylbutanoate + NADP+ <=> 3-Hydroxy-3-methyl-2-oxobutanoic acid + NADPH + H+ (R04440, EC 1.1.1.86). Catalysed by ketol-acid reductoisomerase: ilvC.
Alternative to steps 2-3: (S)-2-Acetolactate => (R)-2,3-Dihydroxy-3-methylbutanoate. (R)-2,3-Dihydroxy-3-methylbutanoate + NADP+ <=> (S)-2-Acetolactate + NADPH + H+ (R04439, EC 1.1.1.86). Catalysed by ketol-acid reductoisomerase: ilvC.
4) (R)-2,3-Dihydroxy-3-methylbutanoate <=> 3-Methyl-2-oxobutanoic acid. (R)-2,3-Dihydroxy-3-methylbutanoate <=> 3-Methyl-2-oxobutanoic acid + H2O (R04441, EC 4.2.1.9). Catalysed by dihydroxy-acid dehydratase: ilvD (LTT66_05390), ilvD (LTT66_22640).
5) 3-Methyl-2-oxobutanoic acid <=> L-Valine. L-Valine + 2-Oxoglutarate <=> 3-Methyl-2-oxobutanoic acid + L-Glutamate (R01214, EC 2.6.1.42). Catalysed by branched-chain amino acid aminotransferase: LTT66_02855, LTT66_14325.
6) New starting compound: 2-Oxobutanoate <=> (S)-2-Aceto-2-hydroxybutanoate. Pyruvate + 2-Oxobutanoate <=> (S)-2-Aceto-2-hydroxybutanoate + CO2 (R08648, EC 2.2.1.6). Catalysed by acetolactate synthase I/II/III large subunit: LTT66_10875, LTT66_22650, LTT66_27605; acetolactate synthase I/III small subunit: ilvN.
7) (S)-2-Aceto-2-hydroxybutanoate <=> (R)-3-Hydroxy-3-methyl-2-oxopentanoate (R05069, EC 1.1.1.86). Catalysed by ketol-acid reductoisomerase: ilvC.
8) (R)-3-Hydroxy-3-methyl-2-oxopentanoate <=> (R)-2,3-Dihydroxy-3-methylpentanoate. (R)-2,3-Dihydroxy-3-methylpentanoate + NADP+ <=> (R)-3-Hydroxy-3-methyl-2-oxopentanoate + NADPH + H+ (R05068, EC 1.1.1.86). Catalysed by ketol-acid reductoisomerase: ilvC.
9) (R)-2,3-Dihydroxy-3-methylpentanoate <=> (S)-3-Methyl-2-oxopentanoic acid. (R)-2,3-Dihydroxy-3-methylpentanoate <=> (S)-3-Methyl-2-oxopentanoic acid + H2O (R05070, EC 4.2.1.9). Catalysed by dihydroxy-acid dehydratase: ilvD.
10) (S)-3-Methyl-2-oxopentanoic acid <=> L-Isoleucine. L-Isoleucine + 2-Oxoglutarate <=> (S)-3-Methyl-2-oxopentanoic acid + L-Glutamate (R02199, EC 2.6.1.42). Catalysed by branched-chain amino acid aminotransferase: LTT66_02855, LTT66_14325.

Histidine biosynthesis, PRPP => histidine (module M00026, complete in this genome)
1) 5-Phospho-alpha-D-ribose 1-diphosphate <=> 1-(5-Phospho-D-ribosyl)-ATP. 1-(5-Phospho-D-ribosyl)-ATP + Diphosphate <=> ATP + 5-Phospho-alpha-D-ribose 1-diphosphate (R01071, EC 2.4.2.17). Catalysed by ATP phosphoribosyltransferase: hisG (LTT66_26980).
2) 1-(5-Phospho-D-ribosyl)-ATP <=> Phosphoribosyl-AMP. 1-(5-Phospho-D-ribosyl)-ATP + H2O <=> Phosphoribosyl-AMP + Diphosphate (R04035, EC 3.6.1.31). Catalysed by phosphoribosyl-ATP pyrophosphohydrolase: LTT66_26975.
3) Phosphoribosyl-AMP <=> 5-(5-Phospho-D-ribosylaminoformimino)-1-(5-phosphoribosyl)-imidazole-4-carboxamide. Phosphoribosyl-AMP + H2O <=> 5-(5-Phospho-D-ribosylaminoformimino)-1-(5-phosphoribosyl)-imidazole-4-carboxamide (R04037, EC 3.5.4.19). Catalysed by phosphoribosyl-AMP cyclohydrolase: hisI (LTT66_01880).
4) 5-(5-Phospho-D-ribosylaminoformimino)-1-(5-phosphoribosyl)-imidazole-4-carboxamide <=> N-(5'-Phospho-D-1'-ribulosylformimino)-5-amino-1-(5''-phospho-D-ribosyl)-4-imidazolecarboxamide (R04640, EC 5.3.1.16). Catalysed by phosphoribosyl isomerase A: priA (LTT66_01900).
5) N-(5'-Phospho-D-1'-ribulosylformimino)-5-amino-1-(5''-phospho-D-ribosyl)-4-imidazolecarboxamide <=> D-erythro-1-(Imidazol-4-yl)glycerol 3-phosphate. N-(5'-Phospho-D-1'-ribulosylformimino)-5-amino-1-(5''-phospho-D-ribosyl)-4-imidazolecarboxamide + L-Glutamine <=> D-erythro-1-(Imidazol-4-yl)glycerol 3-phosphate + 1-(5'-Phosphoribosyl)-5-amino-4-imidazolecarboxamide + L-Glutamate (R04558, EC 4.3.2.10). Catalysed by imidazole glycerol-phosphate synthase subunit HisF: hisF (LTT66_01890); imidazole glycerol-phosphate synthase subunit HisH: hisH (LTT66_01925).
6) D-erythro-1-(Imidazol-4-yl)glycerol 3-phosphate <=> 3-(Imidazol-4-yl)-2-oxopropyl phosphate. D-erythro-1-(Imidazol-4-yl)glycerol 3-phosphate <=> 3-(Imidazol-4-yl)-2-oxopropyl phosphate + H2O (R03457, EC 4.2.1.19). Catalysed by imidazoleglycerol-phosphate dehydratase: hisB (LTT66_01930).
7) 3-(Imidazol-4-yl)-2-oxopropyl phosphate <=> L-Histidinol phosphate. L-Histidinol phosphate + 2-Oxoglutarate <=> 3-(Imidazol-4-yl)-2-oxopropyl phosphate + L-Glutamate (R03243, EC 2.6.1.9). Catalysed by histidinol-phosphate aminotransferase: LTT66_01935, cobC (LTT66_03245), LTT66_10890, hisC (LTT66_13840).
8) L-Histidinol phosphate <=> L-Histidinol. L-Histidinol phosphate + H2O <=> L-Histidinol + Orthophosphate (R03013, EC 3.1.3.15). Catalysed by histidinol-phosphatase: hisN (LTT66_20850).
9) L-Histidinol <=> L-Histidinal. L-Histidinol + NAD+ <=> L-Histidinal + NADH + H+ (R03012, EC 1.1.1.23). Catalysed by histidinol dehydrogenase: hisD (LTT66_01940).
10) L-Histidinal <=> L-Histidine. L-Histidinal + H2O + NAD+ <=> L-Histidine + NADH + H+ (R01163, EC 1.1.1.23). Catalysed by histidinol dehydrogenase: hisD.

C5 isoprenoid biosynthesis, non-mevalonate pathway (module M00096, complete in this genome)
1) D-Glyceraldehyde 3-phosphate + Pyruvate <=> 1-Deoxy-D-xylulose 5-phosphate. Pyruvate + D-Glyceraldehyde 3-phosphate <=> 1-Deoxy-D-xylulose 5-phosphate + CO2 (R05636, EC 2.2.1.7). Catalysed by 1-deoxy-D-xylulose-5-phosphate synthase: dxs (LTT66_24815).
2) 1-Deoxy-D-xylulose 5-phosphate <=> 2-C-Methyl-D-erythritol 4-phosphate. 2-C-Methyl-D-erythritol 4-phosphate + NADP+ <=> 1-Deoxy-D-xylulose 5-phosphate + NADPH + H+ (R05688, EC 1.1.1.267). Catalysed by 1-deoxy-D-xylulose-5-phosphate reductoisomerase: dxr (LTT66_23440).
3) 2-C-Methyl-D-erythritol 4-phosphate <=> 4-(Cytidine 5'-diphospho)-2-C-methyl-D-erythritol. 2-C-Methyl-D-erythritol 4-phosphate + CTP <=> 4-(Cytidine 5'-diphospho)-2-C-methyl-D-erythritol + Diphosphate (R05633, EC 2.7.7.60). Catalysed by 2-C-methyl-D-erythritol 4-phosphate cytidylyltransferase: ispD (LTT66_15220).
4) 4-(Cytidine 5'-diphospho)-2-C-methyl-D-erythritol <=> 2-Phospho-4-(cytidine 5'-diphospho)-2-C-methyl-D-erythritol. 4-(Cytidine 5'-diphospho)-2-C-methyl-D-erythritol + ATP <=> 2-Phospho-4-(cytidine 5'-diphospho)-2-C-methyl-D-erythritol + ADP (R05634, EC 2.7.1.148). Catalysed by 4-diphosphocytidyl-2-C-methyl-D-erythritol kinase: LTT66_17625.
5) 2-Phospho-4-(cytidine 5'-diphospho)-2-C-methyl-D-erythritol <=> 2-C-Methyl-D-erythritol 2,4-cyclodiphosphate. 2-Phospho-4-(cytidine 5'-diphospho)-2-C-methyl-D-erythritol <=> 2-C-Methyl-D-erythritol 2,4-cyclodiphosphate + CMP (R05637, EC 4.6.1.12). Catalysed by 2-C-methyl-D-erythritol 2,4-cyclodiphosphate synthase: ispF (LTT66_15225).
6) 2-C-Methyl-D-erythritol 2,4-cyclodiphosphate <=> 1-Hydroxy-2-methyl-2-butenyl 4-diphosphate. 2-C-Methyl-D-erythritol 2,4-cyclodiphosphate + 2 Reduced ferredoxin <=> 1-Hydroxy-2-methyl-2-butenyl 4-diphosphate + H2O + 2 Oxidized ferredoxin (R08689, EC 1.17.7.1). Catalysed by (E)-4-hydroxy-3-methylbut-2-enyl-diphosphate synthase: ispG (LTT66_23450). Alternatively: 1-Hydroxy-2-methyl-2-butenyl 4-diphosphate + H2O + Oxidized flavodoxin <=> 2-C-Methyl-D-erythritol 2,4-cyclodiphosphate + Reduced flavodoxin (R10859, EC 1.17.7.3). Catalysed by (E)-4-hydroxy-3-methylbut-2-enyl-diphosphate synthase: ispG.
7) 1-Hydroxy-2-methyl-2-butenyl 4-diphosphate <=> Isopentenyl diphosphate. 1-Hydroxy-2-methyl-2-butenyl 4-diphosphate + 2 Reduced ferredoxin + 2 H+ <=> Isopentenyl diphosphate + 2 Oxidized ferredoxin + H2O (R05884, EC 1.17.7.4). Catalysed by 4-hydroxy-3-methylbut-2-en-1-yl diphosphate reductase: LTT66_18730.
8) Isopentenyl diphosphate <=> Dimethylallyl diphosphate (R01123, EC 5.3.3.2). Catalysed by isopentenyl-diphosphate Delta-isomerase: idi (LTT66_01320).

Siroheme biosynthesis, glutamyl-tRNA => siroheme (module M00846, complete in this genome)
1) L-Glutamyl-tRNA(Glu) <=> (S)-4-Amino-5-oxopentanoate. L-Glutamyl-tRNA(Glu) + NADPH + H+ <=> (S)-4-Amino-5-oxopentanoate + tRNA(Glu) + NADP+ (R04109, EC 1.2.1.70). Catalysed by glutamyl-tRNA reductase: LTT66_08790.
2) (S)-4-Amino-5-oxopentanoate <=> 5-Aminolevulinate. 5-Aminolevulinate <=> (S)-4-Amino-5-oxopentanoate (R02272, EC 5.4.3.8). Catalysed by glutamate-1-semialdehyde 2,1-aminomutase: hemL (LTT66_08725).
3) 5-Aminolevulinate <=> Porphobilinogen. 2 5-Aminolevulinate <=> Porphobilinogen + 2 H2O (R00036, EC 4.2.1.24). Catalysed by porphobilinogen synthase: hemB (LTT66_08760).
4) Porphobilinogen <=> Hydroxymethylbilane. 4 Porphobilinogen + H2O <=> Hydroxymethylbilane + 4 Ammonia (R00084, EC 2.5.1.61). Catalysed by hydroxymethylbilane synthase: hemC (LTT66_08785).
5) Hydroxymethylbilane <=> Uroporphyrinogen III. Hydroxymethylbilane <=> Uroporphyrinogen III + H2O (R03165, EC 4.2.1.75). Catalysed by uroporphyrinogen-III synthase: LTT66_20255; uroporphyrinogen III methyltransferase / synthase: LTT66_08780.
6) Uroporphyrinogen III <=> Precorrin 2. 2 S-Adenosyl-L-methionine + Uroporphyrinogen III <=> 2 S-Adenosyl-L-homocysteine + Precorrin 2 (R03194, EC 2.1.1.107). Catalysed by uroporphyrin-III C-methyltransferase / precorrin-2 dehydrogenase / sirohydrochlorin ferrochelatase: cobA (LTT66_23740); uroporphyrinogen III methyltransferase / synthase: LTT66_08780.
7) Precorrin 2 <=> Sirohydrochlorin. Precorrin 2 + NAD+ <=> Sirohydrochlorin + NADH + H+ (R03947, EC 1.3.1.76). Catalysed by uroporphyrin-III C-methyltransferase / precorrin-2 dehydrogenase / sirohydrochlorin ferrochelatase: cobA.
8) Sirohydrochlorin <=> Siroheme. Siroheme + 2 H+ <=> Fe2+ + Sirohydrochlorin (R02864, EC 4.99.1.4). Catalysed by uroporphyrin-III C-methyltransferase / precorrin-2 dehydrogenase / sirohydrochlorin ferrochelatase: cobA.

Glyoxylate cycle (module M00012, complete in this genome)
1) Acetyl-CoA + Oxaloacetate <=> Citrate. Citrate + CoA <=> Acetyl-CoA + H2O + Oxaloacetate (R00351, EC 2.3.3.1, 2.3.3.5). Catalysed by citrate synthase: LTT66_16580, LTT66_16595; 2-methylcitrate synthase: LTT66_23005.
2) Citrate <=> cis-Aconitate. Citrate <=> cis-Aconitate + H2O (R01325, EC 4.2.1.3). Catalysed by aconitate hydratase A / 2-methylisocitrate dehydratase: acnA (LTT66_26235).
3) cis-Aconitate <=> Isocitrate. Isocitrate <=> cis-Aconitate + H2O (R01900, EC 4.2.1.3). Catalysed by aconitate hydratase A / 2-methylisocitrate dehydratase: acnA.
4) Isocitrate <=> Glyoxylate. Isocitrate <=> Succinate + Glyoxylate (R00479, EC 4.1.3.1). Catalysed by isocitrate/methylisocitrate lyase: aceA (LTT66_09155).
5) Acetyl-CoA + Glyoxylate <=> (S)-Malate. (S)-Malate + CoA <=> Acetyl-CoA + H2O + Glyoxylate (R00472, EC 2.3.3.9). Catalysed by malate synthase: LTT66_35935.
6) (S)-Malate <=> Oxaloacetate. (S)-Malate + NAD+ <=> Oxaloacetate + NADH + H+ (R00342, EC 1.1.1.37). Catalysed by malate dehydrogenase: LTT66_25315.

Threonine biosynthesis, aspartate => homoserine => threonine (module M00018, complete in this genome)
1) L-Aspartate <=> 4-Phospho-L-aspartate. ATP + L-Aspartate <=> ADP + 4-Phospho-L-aspartate (R00480, EC 2.7.2.4). Catalysed by aspartate kinase: LTT66_14305.
2) 4-Phospho-L-aspartate <=> L-Aspartate 4-semialdehyde. L-Aspartate 4-semialdehyde + Orthophosphate + NADP+ <=> 4-Phospho-L-aspartate + NADPH + H+ (R02291, EC 1.2.1.11). Catalysed by aspartate-semialdehyde dehydrogenase: LTT66_14310.
3) L-Aspartate 4-semialdehyde <=> L-Homoserine. L-Homoserine + NAD+ <=> L-Aspartate 4-semialdehyde + NADH + H+ (R01773, EC 1.1.1.3). Catalysed by homoserine dehydrogenase: LTT66_06140. Alternatively: L-Homoserine + NADP+ <=> L-Aspartate 4-semialdehyde + NADPH + H+ (R01775, EC 1.1.1.3). Catalysed by homoserine dehydrogenase: LTT66_06140.
4) L-Homoserine <=> O-Phospho-L-homoserine. ATP + L-Homoserine <=> ADP + O-Phospho-L-homoserine (R01771, EC 2.7.1.39). Catalysed by homoserine kinase: thrB (LTT66_06130).
5) O-Phospho-L-homoserine <=> L-Threonine. O-Phospho-L-homoserine + H2O <=> L-Threonine + Orthophosphate (R01466, EC 4.2.3.1). Catalysed by threonine synthase: thrC (LTT66_06135).

Lycopene biosynthesis, geranylgeranyl-PP => lycopene (module M00097, complete in this genome)
1) Geranylgeranyl diphosphate <=> Prephytoene diphosphate. 2 Geranylgeranyl diphosphate <=> Diphosphate + Prephytoene diphosphate (R02065, EC 2.5.1.32). Catalysed by 15-cis-phytoene synthase: LTT66_02565, LTT66_28895, LTT66_31840.
2) Prephytoene diphosphate <=> 15-cis-Phytoene. Prephytoene diphosphate <=> Diphosphate + 15-cis-Phytoene (R04218, EC 2.5.1.32). Catalysed by 15-cis-phytoene synthase: LTT66_02565, LTT66_28895, LTT66_31840.
3) 15-cis-Phytoene <=> 15,9'-dicis-Phytofluene. Reaction R09653.
4) 15,9'-dicis-Phytofluene <=> 9,15,9'-tricis-zeta-Carotene. Reaction R09654.
5) 9,15,9'-tricis-zeta-Carotene <=> 9,9'-dicis-zeta-Carotene. Reaction R09655.
6) 9,9'-dicis-zeta-Carotene <=> 7,9,9'-tricis-Neurosporene. Reaction R09656.
7) 7,9,9'-tricis-Neurosporene <=> 7,9,7',9'-tetracis-Lycopene. Reaction R09658.
8) 7,9,7',9'-tetracis-Lycopene <=> Lycopene. Reaction R07512.
9) From the product of step 2: 15-cis-Phytoene <=> all-trans-Phytofluene. 15-cis-Phytoene + Acceptor <=> all-trans-Phytofluene + Reduced acceptor (R09692, EC 1.3.99.28, 1.3.99.29, 1.3.99.31). Catalysed by phytoene desaturase: crtI (LTT66_02555), crtI (LTT66_28900).
10) all-trans-Phytofluene <=> all-trans-zeta-Carotene. all-trans-Phytofluene + Acceptor <=> all-trans-zeta-Carotene + Reduced acceptor (R04787, EC 1.3.99.28, 1.3.99.29, 1.3.99.31). Catalysed by phytoene desaturase: crtI.
11) all-trans-zeta-Carotene <=> all-trans-Neurosporene. all-trans-zeta-Carotene + Reduced acceptor + Oxygen <=> all-trans-Neurosporene + 2 H2O + Acceptor (R04798, EC 1.3.99.26, 1.3.99.28, 1.3.99.31). Catalysed by phytoene desaturase: crtI.
12) all-trans-Neurosporene <=> Lycopene. all-trans-Neurosporene + Reduced acceptor + Oxygen <=> Lycopene + Acceptor + 2 H2O (R04800, EC 1.3.99.26, 1.3.99.31). Catalysed by phytoene desaturase: crtI.

Ornithine-ammonia cycle (module M00978, complete in this genome)
1) Ammonia <=> L-Glutamine. ATP + L-Glutamate + Ammonia <=> ADP + Orthophosphate + L-Glutamine (R00253, EC 6.3.1.2). Catalysed by glutamine synthetase: glnA (LTT66_03035), glnA (LTT66_03130), LTT66_04335, LTT66_21955.
2) L-Glutamine <=> Carbamoyl phosphate. 2 ATP + L-Glutamine + HCO3- + H2O <=> 2 ADP + Orthophosphate + L-Glutamate + Carbamoyl phosphate (R00575, EC 6.3.5.5). Catalysed by carbamoyl-phosphate synthase large subunit: carB (LTT66_25550); carbamoyl-phosphate synthase small subunit: carA (LTT66_25545).
3) Carbamoyl phosphate <=> L-Citrulline. Carbamoyl phosphate + L-Ornithine <=> Orthophosphate + L-Citrulline (R01398, EC 2.1.3.3). Catalysed by ornithine carbamoyltransferase: argF (LTT66_01380).
4) L-Citrulline <=> N-(L-Arginino)succinate. ATP + L-Citrulline + L-Aspartate <=> AMP + Diphosphate + N-(L-Arginino)succinate (R01954, EC 6.3.4.5). Catalysed by argininosuccinate synthase: LTT66_01370.
5) N-(L-Arginino)succinate <=> L-Arginine. N-(L-Arginino)succinate <=> Fumarate + L-Arginine (R01086, EC 4.3.2.1). Catalysed by argininosuccinate lyase: argH (LTT66_01365).
6) L-Arginine <=> CO2 + Ammonia. L-Arginine + 2 H2O <=> L-Ornithine + CO2 + 2 Ammonia (R13308, EC 3.5.3.27). Catalysed by arginine dihydrolase: LTT66_27305.

Pantothenate biosynthesis, valine/L-aspartate => pantothenate (module M00119, complete in this genome)
1) L-Valine <=> 3-Methyl-2-oxobutanoic acid. Reaction R01214 (LTT66_02855, LTT66_14325), as in step 5 of module M00019.
2) 3-Methyl-2-oxobutanoic acid <=> 2-Dehydropantoate. 5,10-Methylenetetrahydrofolate + 3-Methyl-2-oxobutanoic acid + H2O <=> Tetrahydrofolate + 2-Dehydropantoate (R01226, EC 2.1.2.11). Catalysed by 3-methyl-2-oxobutanoate hydroxymethyltransferase: panB (LTT66_03140).
3) 2-Dehydropantoate <=> (R)-Pantoate. (R)-Pantoate + NADP+ <=> 2-Dehydropantoate + NADPH + H+ (R02472, EC 1.1.1.169). Catalysed by 2-dehydropantoate 2-reductase: LTT66_27220.
4) New starting compound: L-Aspartate <=> beta-Alanine. L-Aspartate <=> beta-Alanine + CO2 (R00489, EC 4.1.1.11, 4.1.1.15). Catalysed by aspartate 1-decarboxylase: LTT66_15075; glutamate decarboxylase: LTT66_15965.
5) (R)-Pantoate + beta-Alanine <=> Pantothenate. ATP + (R)-Pantoate + beta-Alanine <=> AMP + Diphosphate + Pantothenate (R02473, EC 6.3.2.1). Catalysed by pantoate--beta-alanine ligase: panC (LTT66_15070).

Leucine biosynthesis, 2-oxoisovalerate => 2-oxoisocaproate (module M00432, complete in this genome)
1) 3-Methyl-2-oxobutanoic acid + Acetyl-CoA <=> alpha-Isopropylmalate. alpha-Isopropylmalate + CoA <=> Acetyl-CoA + 3-Methyl-2-oxobutanoic acid + H2O (R01213, EC 2.3.3.13). Catalysed by 2-isopropylmalate synthase: leuA (LTT66_14245), LTT66_36235.
2) alpha-Isopropylmalate <=> (2R,3S)-3-Isopropylmalate. alpha-Isopropylmalate <=> 2-Isopropylmaleate + H2O (R03968, EC 4.2.1.33). Catalysed by 3-isopropylmalate/(R)-2-methylmalate dehydratase large subunit: leuC (LTT66_22895); 3-isopropylmalate/(R)-2-methylmalate dehydratase small subunit: leuD (LTT66_22900). Then: (2R,3S)-3-Isopropylmalate <=> 2-Isopropylmaleate + H2O (R04001, EC 4.2.1.33). Catalysed by 3-isopropylmalate/(R)-2-methylmalate dehydratase large subunit: leuC; 3-isopropylmalate/(R)-2-methylmalate dehydratase small subunit: leuD.
3) (2R,3S)-3-Isopropylmalate => 4-Methyl-2-oxopentanoate. (2R,3S)-3-Isopropylmalate + NAD+ <=> (2S)-2-Isopropyl-3-oxosuccinate + NADH + H+ (R04426, EC 1.1.1.85). Catalysed by 3-isopropylmalate dehydrogenase: LTT66_01710, LTT66_22850. Then: 4-Methyl-2-oxopentanoate + CO2 <=> (2S)-2-Isopropyl-3-oxosuccinate (R01652). Non-enzymatic.

dTDP-L-Rha biosynthesis, Glc-1P => dTDP-L-Rha (module M00793, complete in this genome)
1) D-Glucose 1-phosphate <=> dTDP-glucose. dTTP + D-Glucose 1-phosphate <=> Diphosphate + dTDP-glucose (R02328, EC 2.7.7.24). Catalysed by glucose-1-phosphate thymidylyltransferase: rfbA (LTT66_13725).
2) dTDP-glucose <=> dTDP-4-oxo-6-deoxy-D-glucose. dTDP-glucose <=> dTDP-4-oxo-6-deoxy-D-glucose + H2O (R06513, EC 4.2.1.46). Catalysed by dTDP-glucose 4,6-dehydratase: rfbB (LTT66_13740).
3) dTDP-4-oxo-6-deoxy-D-glucose <=> dTDP-4-dehydro-beta-L-rhamnose (R06514, EC 5.1.3.13). Catalysed by dTDP-4-dehydrorhamnose 3,5-epimerase: LTT66_13720.
4) dTDP-4-dehydro-beta-L-rhamnose <=> dTDP-L-rhamnose. dTDP-L-rhamnose + NADP+ <=> dTDP-4-dehydro-beta-L-rhamnose + NADPH + H+ (R02777, EC 1.1.1.133). Catalysed by dTDP-4-dehydrorhamnose reductase: rfbD (LTT66_19685).

C10-C20 isoprenoid biosynthesis, bacteria (module M00364, complete in this genome)
1) Dimethylallyl diphosphate + Isopentenyl diphosphate <=> Geranyl diphosphate. Dimethylallyl diphosphate + Isopentenyl diphosphate <=> Diphosphate + Geranyl diphosphate (R01658, EC 2.5.1.1). Catalysed by geranylgeranyl diphosphate synthase, type I: LTT66_02550, LTT66_28905.
2) Geranyl diphosphate + Isopentenyl diphosphate <=> trans,trans-Farnesyl diphosphate. Geranyl diphosphate + Isopentenyl diphosphate <=> Diphosphate + trans,trans-Farnesyl diphosphate (R02003, EC 2.5.1.10). Catalysed by geranylgeranyl diphosphate synthase, type I: LTT66_02550, LTT66_28905.
3) trans,trans-Farnesyl diphosphate + Isopentenyl diphosphate <=> Geranylgeranyl diphosphate. trans,trans-Farnesyl diphosphate + Isopentenyl diphosphate <=> Diphosphate + Geranylgeranyl diphosphate (R02061, EC 2.5.1.29). Catalysed by geranylgeranyl diphosphate synthase, type I: LTT66_02550, LTT66_28905.

Heme biosynthesis, plants and bacteria, glutamate => heme (module M00121, partly present)
1) L-Glutamate <=> L-Glutamyl-tRNA(Glu). tRNA(Glu) + L-Glutamate + ATP <=> L-Glutamyl-tRNA(Glu) + Diphosphate + AMP (R05578, EC 6.1.1.17). Catalysed by glutamyl-tRNA synthetase: gluQRS (LTT66_14020), gltX (LTT66_22865).
2) L-Glutamyl-tRNA(Glu) <=> (S)-4-Amino-5-oxopentanoate. Reaction R04109 (LTT66_08790), as in step 1 of module M00846.
3) (S)-4-Amino-5-oxopentanoate <=> 5-Aminolevulinate. Reaction R02272 (hemL), as in step 2 of module M00846.
4) 5-Aminolevulinate <=> Porphobilinogen. Reaction R00036 (hemB), as in step 3 of module M00846.
5) Porphobilinogen <=> Hydroxymethylbilane. Reaction R00084 (hemC), as in step 4 of module M00846.
6) Hydroxymethylbilane <=> Uroporphyrinogen III. Reaction R03165 (LTT66_20255, LTT66_08780), as in step 5 of module M00846.
7) Uroporphyrinogen III <=> Coproporphyrinogen III. Uroporphyrinogen III <=> Coproporphyrinogen III + 4 CO2 (R03197, EC 4.1.1.37). Catalysed by uroporphyrinogen decarboxylase: hemE (LTT66_24830).
8) Coproporphyrinogen III <=> Protoporphyrinogen IX. Reaction R03220 or R06895.
9) Protoporphyrinogen IX <=> Protoporphyrin. Protoporphyrinogen IX + 3 Oxygen <=> Protoporphyrin + 3 Hydrogen peroxide (R03222, EC 1.3.3.4). Catalysed by protoporphyrinogen/coproporphyrinogen III oxidase: LTT66_24835. Alternatively: Protoporphyrinogen IX + 3 Quinone <=> Protoporphyrin + 3 Hydroquinone (R09489, EC 1.3.5.3). Catalysed by menaquinone-dependent protoporphyrinogen oxidase: LTT66_32290.
10) Protoporphyrin <=> Heme. Protoporphyrin + Fe2+ <=> Heme + 2 H+ (R00310, EC 4.98.1.1). Catalysed by protoporphyrin/coproporphyrin ferrochelatase: LTT66_26275.

Menaquinone biosynthesis, chorismate (+ polyprenyl-PP) => menaquinol (module M00116, partly present)
1) Chorismate <=> Isochorismate (R01717, EC 5.4.4.2). Catalysed by isochorismate synthase: LTT66_10625.
2) Isochorismate <=> 2-Succinyl-5-enolpyruvyl-6-hydroxy-3-cyclohexene-1-carboxylate. Isochorismate + 2-Oxoglutarate <=> 2-Succinyl-5-enolpyruvyl-6-hydroxy-3-cyclohexene-1-carboxylate + CO2 (R08165, EC 2.2.1.9). Catalysed by 2-succinyl-5-enolpyruvyl-6-hydroxy-3-cyclohexene-1-carboxylate synthase: menD (LTT66_08550).
3) 2-Succinyl-5-enolpyruvyl-6-hydroxy-3-cyclohexene-1-carboxylate <=> (1R,6R)-6-Hydroxy-2-succinylcyclohexa-2,4-diene-1-carboxylate. Reaction R08166.
4) (1R,6R)-6-Hydroxy-2-succinylcyclohexa-2,4-diene-1-carboxylate <=> 2-Succinylbenzoate. 2-Succinylbenzoate + H2O <=> (1R,6R)-6-Hydroxy-2-succinylcyclohexa-2,4-diene-1-carboxylate (R04031, EC 4.2.1.113). Catalysed by o-succinylbenzoate synthase: LTT66_11075.
5) 2-Succinylbenzoate <=> 2-Succinylbenzoyl-CoA. ATP + 2-Succinylbenzoate + CoA <=> AMP + Diphosphate + 2-Succinylbenzoyl-CoA (R04030, EC 6.2.1.26). Catalysed by o-succinylbenzoate---CoA ligase: menE (LTT66_08575).
6) 2-Succinylbenzoyl-CoA <=> 1,4-Dihydroxy-2-naphthoyl-CoA. 2-Succinylbenzoyl-CoA <=> 1,4-Dihydroxy-2-naphthoyl-CoA + H2O (R07263, EC 4.1.3.36). Catalysed by naphthoate synthase: LTT66_08565.
7) 1,4-Dihydroxy-2-naphthoyl-CoA <=> 1,4-Dihydroxy-2-naphthoate. 1,4-Dihydroxy-2-naphthoyl-CoA + H2O <=> 1,4-Dihydroxy-2-naphthoate + CoA (R07262, EC 3.1.2.28). Catalysed by 1,4-dihydroxy-2-naphthoyl-CoA hydrolase: LTT66_35825.
8) 1,4-Dihydroxy-2-naphthoate + all-trans-Polyprenyl diphosphate <=> Demethylmenaquinol. all-trans-Polyprenyl diphosphate + 1,4-Dihydroxy-2-naphthoate <=> Demethylmenaquinol + Diphosphate + CO2 (R10757, EC 2.5.1.74). Catalysed by 1,4-dihydroxy-2-naphthoate polyprenyltransferase: LTT66_08600.
9) Demethylmenaquinol <=> Menaquinol. Demethylmenaquinol + S-Adenosyl-L-methionine <=> Menaquinol + S-Adenosyl-L-homocysteine (R09736, EC 2.1.1.163). Catalysed by demethylmenaquinone methyltransferase / 2-methoxy-6-polyprenyl-1,4-benzoquinol methylase: LTT66_08515.

Lysine biosynthesis, DAP aminotransferase pathway, aspartate => lysine (module M00527, partly present)
1) L-Aspartate <=> 4-Phospho-L-aspartate. Reaction R00480 (LTT66_14305), as in step 1 of module M00018.
2) 4-Phospho-L-aspartate <=> L-Aspartate 4-semialdehyde. Reaction R02291 (LTT66_14310), as in step 2 of module M00018.
3) L-Aspartate 4-semialdehyde <=> (2S,4S)-4-Hydroxy-2,3,4,5-tetrahydrodipicolinate. L-Aspartate 4-semialdehyde + Pyruvate <=> (2S,4S)-4-Hydroxy-2,3,4,5-tetrahydrodipicolinate + H2O (R10147, EC 4.3.3.7). Catalysed by 4-hydroxy-tetrahydrodipicolinate synthase: dapA (LTT66_00475), dapA (LTT66_24090), LTT66_32760.
4) (2S,4S)-4-Hydroxy-2,3,4,5-tetrahydrodipicolinate <=> 2,3,4,5-Tetrahydrodipicolinate. 2,3,4,5-Tetrahydrodipicolinate + NAD+ + H2O <=> (2S,4S)-4-Hydroxy-2,3,4,5-tetrahydrodipicolinate + NADH + H+ (R04198, EC 1.17.1.8). Catalysed by 4-hydroxy-tetrahydrodipicolinate reductase: dapB (LTT66_24050), LTT66_30530. Alternatively: 2,3,4,5-Tetrahydrodipicolinate + NADP+ + H2O <=> (2S,4S)-4-Hydroxy-2,3,4,5-tetrahydrodipicolinate + NADPH + H+ (R04199, EC 1.17.1.8). Catalysed by 4-hydroxy-tetrahydrodipicolinate reductase: dapB, LTT66_30530.
5) 2,3,4,5-Tetrahydrodipicolinate <=> LL-2,6-Diaminoheptanedioate. Reaction R07613.
6) LL-2,6-Diaminoheptanedioate <=> meso-2,6-Diaminoheptanedioate (R02735, EC 5.1.1.7). Catalysed by diaminopimelate epimerase: dapF (LTT66_24305).
7) meso-2,6-Diaminoheptanedioate <=> L-Lysine. meso-2,6-Diaminoheptanedioate <=> L-Lysine + CO2 (R00451, EC 4.1.1.20). Catalysed by diaminopimelate decarboxylase: lysA (LTT66_05115), lysA (LTT66_06145), LTT66_17815, LTT66_35545.

Tryptophan biosynthesis, chorismate => tryptophan (module M00023, partly present)
1) Chorismate <=> Anthranilate. Chorismate + Ammonia <=> Anthranilate + Pyruvate + H2O (R00985, EC 4.1.3.27). Catalysed by anthranilate synthase component I: LTT66_01855. Alternatively: Chorismate + L-Glutamine <=> Anthranilate + Pyruvate + L-Glutamate (R00986, EC 4.1.3.27). Catalysed by anthranilate synthase component I: LTT66_01855.
2) Anthranilate <=> N-(5-Phospho-D-ribosyl)anthranilate. N-(5-Phospho-D-ribosyl)anthranilate + Diphosphate <=> Anthranilate + 5-Phospho-alpha-D-ribose 1-diphosphate (R01073, EC 2.4.2.18). Catalysed by anthranilate phosphoribosyltransferase: trpD (LTT66_02615).
3) N-(5-Phospho-D-ribosyl)anthranilate <=> 1-(2-Carboxyphenylamino)-1-deoxy-D-ribulose 5-phosphate (R03509, EC 5.3.1.24). Catalysed by phosphoribosyl isomerase A: priA.
4) 1-(2-Carboxyphenylamino)-1-deoxy-D-ribulose 5-phosphate <=> Indoleglycerol phosphate. 1-(2-Carboxyphenylamino)-1-deoxy-D-ribulose 5-phosphate <=> Indoleglycerol phosphate + CO2 + H2O (R03508, EC 4.1.1.48). Catalysed by indole-3-glycerol phosphate synthase: trpC (LTT66_01845).
5) Indoleglycerol phosphate <=> L-Tryptophan. L-Serine + Indoleglycerol phosphate <=> L-Tryptophan + D-Glyceraldehyde 3-phosphate + H2O (R02722, EC 4.2.1.20). Catalysed by tryptophan synthase alpha chain: trpA (LTT66_01835); tryptophan synthase beta chain: trpB (LTT66_01840), trpB (LTT66_33845); tryptophan synthase beta chain: LTT66_14660.

Riboflavin biosynthesis, plants and bacteria, GTP => riboflavin/FMN/FAD (module M00125, partly present)
1) GTP <=> 2,5-Diamino-6-(5-phospho-D-ribosylamino)pyrimidin-4(3H)-one. GTP + 4 H2O <=> Formate + 2,5-Diamino-6-(5-phospho-D-ribosylamino)pyrimidin-4(3H)-one + 2 Orthophosphate (R00425, EC 3.5.4.25). Catalysed by GTP cyclohydrolase II: LTT66_33410; 3,4-dihydroxy 2-butanone 4-phosphate synthase / GTP cyclohydrolase II: LTT66_25825, LTT66_28735, LTT66_34650.
2) 2,5-Diamino-6-(5-phospho-D-ribosylamino)pyrimidin-4(3H)-one <=> 5-Amino-6-(5'-phosphoribosylamino)uracil. Reaction R03459.
3) 5-Amino-6-(5'-phosphoribosylamino)uracil <=> 5-Amino-6-(5'-phospho-D-ribitylamino)uracil. Reaction R03458.
4) 5-Amino-6-(5'-phospho-D-ribitylamino)uracil <=> 5-Amino-6-(1-D-ribitylamino)uracil. Reaction R07280.
5) New starting compound: D-Ribulose 5-phosphate <=> L-3,4-Dihydroxybutan-2-one 4-phosphate. D-Ribulose 5-phosphate <=> L-3,4-Dihydroxybutan-2-one 4-phosphate + Formate (R07281, EC 4.1.99.12). Catalysed by 3,4-dihydroxy 2-butanone 4-phosphate synthase / GTP cyclohydrolase II: LTT66_25825, LTT66_28735, LTT66_34650.
6) 5-Amino-6-(1-D-ribitylamino)uracil + L-3,4-Dihydroxybutan-2-one 4-phosphate <=> 6,7-Dimethyl-8-(D-ribityl)lumazine. 5-Amino-6-(1-D-ribitylamino)uracil + L-3,4-Dihydroxybutan-2-one 4-phosphate <=> 6,7-Dimethyl-8-(D-ribityl)lumazine + 2 H2O + Orthophosphate (R04457, EC 2.5.1.78). Catalysed by 6,7-dimethyl-8-ribityllumazine synthase: LTT66_03075, ribH (LTT66_25830).
7) 6,7-Dimethyl-8-(D-ribityl)lumazine <=> Riboflavin. 2 6,7-Dimethyl-8-(D-ribityl)lumazine <=> Riboflavin + 5-Amino-6-(1-D-ribitylamino)uracil (R00066, EC 2.5.1.9). Catalysed by riboflavin synthase: LTT66_25820.
8) Riboflavin <=> FMN. ATP + Riboflavin <=> ADP + FMN (R00549, EC 2.7.1.26). Catalysed by riboflavin kinase / FMN adenylyltransferase: LTT66_23915.
9) FMN <=> FAD. ATP + FMN <=> Diphosphate + FAD (R00161, EC 2.7.7.2). Catalysed by riboflavin kinase / FMN adenylyltransferase: LTT66_23915.

Shikimate pathway, phosphoenolpyruvate + erythrose-4P => chorismate (module M00022, partly present)
1) Phosphoenolpyruvate + D-Erythrose 4-phosphate <=> 2-Dehydro-3-deoxy-D-arabino-heptonate 7-phosphate. Phosphoenolpyruvate + D-Erythrose 4-phosphate + H2O <=> 2-Dehydro-3-deoxy-D-arabino-heptonate 7-phosphate + Orthophosphate (R01826, EC 2.5.1.54). Catalysed by 3-deoxy-7-phosphoheptulonate synthase: LTT66_02580, LTT66_16380, LTT66_34190.
2) 2-Dehydro-3-deoxy-D-arabino-heptonate 7-phosphate <=> 3-Dehydroquinate. 2-Dehydro-3-deoxy-D-arabino-heptonate 7-phosphate <=> 3-Dehydroquinate + Orthophosphate (R03083, EC 4.2.3.4). Catalysed by 3-dehydroquinate synthase: aroB (LTT66_25420).
3) 3-Dehydroquinate <=> 3-Dehydroshikimate. 3-Dehydroquinate <=> 3-Dehydroshikimate + H2O (R03084, EC 4.2.1.10). Catalysed by 3-dehydroquinate dehydratase II: aroQ (LTT66_10810).
4) 3-Dehydroshikimate <=> Shikimate. Reaction R02413.
5) Shikimate <=> Shikimate 3-phosphate. Reaction R02412.
6) Shikimate 3-phosphate <=> 5-O-(1-Carboxyvinyl)-3-phosphoshikimate. Phosphoenolpyruvate + Shikimate 3-phosphate <=> Orthophosphate + 5-O-(1-Carboxyvinyl)-3-phosphoshikimate (R03460, EC 2.5.1.19). Catalysed by 3-phosphoshikimate 1-carboxyvinyltransferase: aroA (LTT66_20025).
7) 5-O-(1-Carboxyvinyl)-3-phosphoshikimate <=> Chorismate. 5-O-(1-Carboxyvinyl)-3-phosphoshikimate <=> Chorismate + Orthophosphate (R01714, EC 4.2.3.5). Catalysed by chorismate synthase: aroC (LTT66_25430).

Trehalose biosynthesis, D-glucose-1P => trehalose (module M00565, partly present)
1) D-Glucose 1-phosphate <=> ADP-glucose. ATP + D-Glucose 1-phosphate <=> Diphosphate + ADP-glucose (R00948, EC 2.7.7.27). Catalysed by glucose-1-phosphate adenylyltransferase: glgC (LTT66_19190).
2) ADP-glucose <=> Amylose. Reaction R02421.
3) Amylose <=> Starch (R02110, EC 2.4.1.18). Catalysed by 1,4-alpha-glucan branching enzyme: glgB (LTT66_05975); 1,4-alpha-glucan branching enzyme: LTT66_22330.
4) Starch <=> Maltodextrin. Starch + n H2O <=> (n+1) Maltodextrin (R11261, EC 3.2.1.68). Catalysed by isoamylase: glgX (LTT66_02145).
5) Maltodextrin <=> 1-alpha-D-[(1->4)-alpha-D-Glucosyl](n-1)-alpha-D-glucopyranoside (R01824, EC 5.4.99.15). Catalysed by (1->4)-alpha-D-glucan 1-alpha-D-glucosylmutase: treY (LTT66_02150).
6) 1-alpha-D-[(1->4)-alpha-D-Glucosyl](n-1)-alpha-D-glucopyranoside <=> alpha,alpha-Trehalose. 1-alpha-D-[(1->4)-alpha-D-Glucosyl](n-1)-alpha-D-glucopyranoside + H2O <=> alpha,alpha-Trehalose + Maltodextrin (R11256, EC 3.2.1.141). Catalysed by maltooligosyltrehalose trehalohydrolase: treZ (LTT66_02180).

Phenylalanine biosynthesis, chorismate => phenylpyruvate => phenylalanine (module M00024, partly present)
1) Chorismate <=> Prephenate (R01715, EC 5.4.99.5). Catalysed by chorismate mutase: LTT66_13090, LTT66_17230.
2) Prephenate <=> Phenylpyruvate. Prephenate <=> Phenylpyruvate + H2O + CO2 (R01373, EC 4.2.1.51, 4.2.1.91). Catalysed by cyclohexadienyl dehydratase: LTT66_26005; prephenate dehydratase: pheA (LTT66_13285).
3) Phenylpyruvate <=> L-Phenylalanine. L-Phenylalanine + 2-Oxoglutarate <=> Phenylpyruvate + L-Glutamate (R00694, EC 2.6.1.1, 2.6.1.9). Catalysed by aspartate aminotransferase: LTT66_13020; histidinol-phosphate aminotransferase: LTT66_01935, cobC, LTT66_10890, hisC.

Ergothioneine biosynthesis, bacteria, histidine => ergothioneine (module M01062, partly present)
1) L-Glutamate + L-Cysteine => gamma-L-Glutamyl-L-cysteine. ATP + L-Glutamate + L-Cysteine <=> ADP + Orthophosphate + gamma-L-Glutamyl-L-cysteine (R00894, EC 6.3.2.2). Catalysed by glutamate---cysteine ligase: egtA (LTT66_17695).
2) New starting compound: L-Histidine => Hercynine. L-Histidine + 3 S-Adenosyl-L-methionine + H+ <=> Hercynine + 3 S-Adenosyl-L-homocysteine (R01169, EC 2.1.1.44). Catalysed by L-histidine Nalpha-methyltransferase: egtD (LTT66_17710).
